# Lipoic acid metabolism - Haemophilus influenzae 86-028NP (nontypeable)
KEGG pathway hit00785
Organism: Haemophilus influenzae 86-028NP (nontypeable) (Prokaryotes > Bacteria > other Gammaproteobacteria > Haemophilus)
The steps and any description are KEGG's general ones. This genome's genes are matched to them by orthology.
Class: Metabolism > Metabolism of cofactors and vitamins

Pyruvate oxidation, pyruvate => acetyl-CoA (module M00307, complete in this genome)
1. Pyruvate + Thiamin diphosphate => 2-(alpha-Hydroxyethyl)thiamine diphosphate. Pyruvate + Thiamin diphosphate <=> 2-(alpha-Hydroxyethyl)thiamine diphosphate + CO2 (R00014, EC 1.2.4.1). Catalysed by pyruvate dehydrogenase E1 component: aceE (NTHI1933).
2. 2-(alpha-Hydroxyethyl)thiamine diphosphate + Enzyme N6-(lipoyl)lysine <=> [Dihydrolipoyllysine-residue acetyltransferase] S-acetyldihydrolipoyllysine + Thiamin diphosphate (R03270, EC 1.2.4.1). Catalysed by pyruvate dehydrogenase E1 component: aceE.
3. [Dihydrolipoyllysine-residue acetyltransferase] S-acetyldihydrolipoyllysine => Acetyl-CoA + Enzyme N6-(dihydrolipoyl)lysine. Acetyl-CoA + Enzyme N6-(dihydrolipoyl)lysine <=> CoA + [Dihydrolipoyllysine-residue acetyltransferase] S-acetyldihydrolipoyllysine (R02569, EC 2.3.1.12). Catalysed by pyruvate dehydrogenase E2 component (dihydrolipoyllysine-residue acetyltransferase): aceF (NTHI1934).
Alternative to steps 1-3: Pyruvate => Acetyl-CoA. Pyruvate + CoA + NAD+ <=> Acetyl-CoA + CO2 + NADH + H+ (R00209, EC 1.2.1.104). Catalysed by pyruvate dehydrogenase E1 component: aceE; dihydrolipoyl dehydrogenase: lpdA (NTHI1935); pyruvate dehydrogenase E2 component (dihydrolipoyllysine-residue acetyltransferase): aceF.
4. Enzyme N6-(dihydrolipoyl)lysine <=> Enzyme N6-(lipoyl)lysine. Enzyme N6-(dihydrolipoyl)lysine + NAD+ <=> Enzyme N6-(lipoyl)lysine + NADH + H+ (R07618, EC 1.8.1.4). Catalysed by dihydrolipoyl dehydrogenase: lpdA.

Lipoic acid biosynthesis, plants and bacteria, octanoyl-ACP => dihydrolipoyl-E2/H (module M00881, complete in this genome)
1. Octanoyl-[acp] => [Lipoyl-carrier protein E2]-N6-octanoyl-L-lysine. Octanoyl-[acp] + Lipoyl-carrier protein E2 <=> [Lipoyl-carrier protein E2]-N6-octanoyl-L-lysine + Acyl-carrier protein (R12427, EC 2.3.1.181). Catalysed by lipoyl(octanoyl) transferase: lipB (NTHI0034).
2. [Lipoyl-carrier protein E2]-N6-octanoyl-L-lysine => Enzyme N6-(dihydrolipoyl)lysine. [Lipoyl-carrier protein E2]-N6-octanoyl-L-lysine + [Fe-S] cluster scaffold protein carrying a [4Fe-4S]2+ cluster + 2 S-Adenosyl-L-methionine + 2 Reduced [2Fe-2S] ferredoxin + 8 H+ <=> Enzyme N6-(dihydrolipoyl)lysine + [Fe-S] cluster scaffold protein + 2 Hydrogen sulfide + 4 Fe2+ + 2 L-Methionine + 2 5'-Deoxyadenosine + 2 Oxidized [2Fe-2S] ferredoxin (R12423, EC 2.8.1.8). Catalysed by lipoyl synthase: lipA (NTHI0033).
3. From the substrate of step 1: Octanoyl-[acp] => [Glycine cleavage system H]-N6-octanoyl-L-lysine. Octanoyl-[acp] + Glycine cleavage system H <=> [Glycine cleavage system H]-N6-octanoyl-L-lysine + Acyl-carrier protein (R12428, EC 2.3.1.181). Catalysed by lipoyl(octanoyl) transferase: lipB.
4. [Glycine cleavage system H]-N6-octanoyl-L-lysine => Dihydrolipoylprotein. [Glycine cleavage system H]-N6-octanoyl-L-lysine + [Fe-S] cluster scaffold protein carrying a [4Fe-4S]2+ cluster + 2 S-Adenosyl-L-methionine + 2 Reduced [2Fe-2S] ferredoxin + 8 H+ <=> Dihydrolipoylprotein + [Fe-S] cluster scaffold protein + 2 Hydrogen sulfide + 4 Fe2+ + 2 L-Methionine + 2 5'-Deoxyadenosine + 2 Oxidized [2Fe-2S] ferredoxin (R12424, EC 2.8.1.8). Catalysed by lipoyl synthase: lipA.

Further reactions
Dihydrolipoylprotein <=> Lipoylprotein. Dihydrolipoylprotein + NAD+ <=> Lipoylprotein + NADH + H+ (R03815, EC 1.8.1.4). Catalysed by dihydrolipoyl dehydrogenase: lpdA.
2-Oxoglutarate + Thiamin diphosphate => 3-Carboxy-1-hydroxypropyl-ThPP. 2-Oxoglutarate + Thiamin diphosphate <=> 3-Carboxy-1-hydroxypropyl-ThPP + CO2 (R00621, EC 1.2.4.2). Catalysed by 2-oxoglutarate dehydrogenase E1 component: sucA (NTHI1964).
3-Carboxy-1-hydroxypropyl-ThPP + Enzyme N6-(lipoyl)lysine <=> [Dihydrolipoyllysine-residue succinyltransferase] S-succinyldihydrolipoyllysine + Thiamin diphosphate (R03316, EC 1.2.4.2). Catalysed by 2-oxoglutarate dehydrogenase E1 component: sucA.
[Dihydrolipoyllysine-residue succinyltransferase] S-glutaryldihydrolipoyllysine => Enzyme N6-(dihydrolipoyl)lysine + Glutaryl-CoA. Glutaryl-CoA + Enzyme N6-(dihydrolipoyl)lysine <=> CoA + [Dihydrolipoyllysine-residue succinyltransferase] S-glutaryldihydrolipoyllysine (R02571, EC 2.3.1.61). Catalysed by 2-oxoglutarate dehydrogenase E2 component (dihydrolipoamide succinyltransferase): sucB (NTHI1963).
[Dihydrolipoyllysine-residue succinyltransferase] S-succinyldihydrolipoyllysine => Succinyl-CoA + Enzyme N6-(dihydrolipoyl)lysine. Succinyl-CoA + Enzyme N6-(dihydrolipoyl)lysine <=> CoA + [Dihydrolipoyllysine-residue succinyltransferase] S-succinyldihydrolipoyllysine (R02570, EC 2.3.1.61). Catalysed by 2-oxoglutarate dehydrogenase E2 component (dihydrolipoamide succinyltransferase): sucB.

Modules complete in this genome
Pyruvate oxidation, pyruvate => acetyl-CoA (M00307)
Lipoic acid biosynthesis, plants and bacteria, octanoyl-ACP => dihydrolipoyl-E2/H (M00881)
